Transport in Chlamydomonas reinhardtii
Subsystem of Chlamydomonas_reinhardtii_SEED_model (dengxiao01/model_contorl), a genome-scale metabolic model of Chlamydomonas reinhardtii. It holds 248 reactions and 28 genes.
The model file names no subsystems; reactions are grouped by the subsystem or pathway that their identifiers have in BiGG, VMH, KEGG or MetaCyc, so a group may be only a fragment of its pathway.

1. Potassium uptake (rxn05206_c0), EC 1.A.1.-.-
   K+ [extracellular_0] <-> K+ [cytosol_0]
   Genes: unknown gene

2. Glycine transporter (rxn05218_d0)
   Glycine [stroma_0] <-> Glycine [cytosol_0]
   Genes: unknown gene

3. Glycine transporter (rxn05218_m0)
   Glycine [mitochondria_0] <-> Glycine [cytosol_0]
   Genes: unknown gene

4. Glycine transporter (rxn05218_x0)
   Glycine [peroxisome_0] <-> Glycine [cytosol_0]
   Genes: unknown gene

5. Asparagine uptake (rxn05220_d0)
   L-Asparagine [stroma_0] <-> L-Asparagine [cytosol_0]
   Genes: unknown gene

6. Asparagine uptake (rxn05220_m0)
   L-Asparagine [mitochondria_0] <-> L-Asparagine [cytosol_0]
   Genes: unknown gene

7. Asparagine uptake (rxn05220_x0)
   L-Asparagine [peroxisome_0] <-> L-Asparagine [cytosol_0]
   Genes: unknown gene

8. tryptophan uptake (rxn05222_d0)
   L-Tryptophan [stroma_0] <-> L-Tryptophan [cytosol_0]
   Genes: unknown gene

9. tryptophan uptake (rxn05222_m0)
   L-Tryptophan [mitochondria_0] <-> L-Tryptophan [cytosol_0]
   Genes: unknown gene

10. tryptophan uptake (rxn05222_x0)
   L-Tryptophan [peroxisome_0] <-> L-Tryptophan [cytosol_0]
   Genes: unknown gene

11. Riboflavin permease (rxn05224_d0)
   Riboflavin [stroma_0] <-> Riboflavin [cytosol_0]
   Genes: unknown gene

12. Riboflavin permease (rxn05224_m0)
   Riboflavin [mitochondria_0] <-> Riboflavin [cytosol_0]
   Genes: unknown gene

13. sulfate permease (rxn05238_c0)
   Sulfate [extracellular_0] <-> Sulfate [cytosol_0]
   Genes: unknown gene

14. sulfate permease (rxn05238_d0)
   Sulfate [stroma_0] <-> Sulfate [cytosol_0]
   Genes: unknown gene

15. sulfate permease (rxn05238_v0)
   Sulfate [vacuole_0] <-> Sulfate [cytosol_0]
   Genes: unknown gene

16. Branched chain amino acid:H+ symporter (Valine) (rxn05245_d0)
   L-Valine [stroma_0] <-> L-Valine [cytosol_0]
   Genes: unknown gene

17. Branched chain amino acid:H+ symporter (Valine) (rxn05245_m0)
   L-Valine [mitochondria_0] <-> L-Valine [cytosol_0]
   Genes: unknown gene

18. Branched chain amino acid:H+ symporter (Valine) (rxn05245_x0)
   L-Valine [peroxisome_0] <-> L-Valine [cytosol_0]
   Genes: unknown gene

19. H2Ot5 (rxn05319_c0)
   H2O [extracellular_0] <-> H2O [cytosol_0]
   Genes: unknown gene

20. H2Ot5 (rxn05319_d0)
   H2O [stroma_0] <-> H2O [cytosol_0]
   Genes: unknown gene

21. H2Ot5 (rxn05319_m0)
   H2O [mitochondria_0] <-> H2O [cytosol_0]
   Genes: unknown gene

22. H2Ot5 (rxn05319_v0)
   H2O [vacuole_0] <-> H2O [cytosol_0]
   Genes: unknown gene

23. H2Ot5 (rxn05319_x0)
   H2O [peroxisome_0] <-> H2O [cytosol_0]
   Genes: unknown gene

24. CO2 transporter via diffusion (rxn05467_c0)
   CO2 [extracellular_0] <-> CO2 [cytosol_0]
   Genes: unknown gene

25. CO2 transporter via diffusion d0 (rxn05467_d0)
   CO2 [stroma_0] <-> CO2 [cytosol_0]
   Genes: unknown gene

26. CO2 transporter via diffusion m0 (rxn05467_m0)
   CO2 [mitochondria_0] <-> CO2 [cytosol_0]
   Genes: unknown gene

27. O2 transport via diffusion (rxn05468_c0)
   O2 [extracellular_0] <-> O2 [cytosol_0]
   Genes: unknown gene

28. O2 transport via diffusion (rxn05468_d0)
   O2 [stroma_0] <-> O2 [cytosol_0]
   Genes: unknown gene

29. O2 transport via diffusion (rxn05468_m0)
   O2 [mitochondria_0] <-> O2 [cytosol_0]
   Genes: unknown gene

30. O2 transport via diffusion (rxn05468_x0)
   O2 [peroxisome_0] <-> O2 [cytosol_0]
   Genes: unknown gene

31. Urea transport via facilitate diffusion (rxn05667_c0)
   Urea [extracellular_0] <-> Urea [cytosol_0]
   Genes: unknown gene

32. Urea transport via facilitate diffusion (rxn05667_d0)
   Urea [stroma_0] <-> Urea [cytosol_0]
   Genes: unknown gene

33. Urea transport via facilitate diffusion (rxn05667_m0)
   Urea [mitochondria_0] <-> Urea [cytosol_0]
   Genes: unknown gene

34. L-arginine transport via diffusion (extracellular to periplasm) (rxn08155_d0)
   L-Arginine [stroma_0] <-> L-Arginine [cytosol_0]
   Genes: unknown gene

35. L-arginine transport via diffusion (extracellular to periplasm) (rxn08155_m0)
   L-Arginine [mitochondria_0] <-> L-Arginine [cytosol_0]
   Genes: unknown gene

36. L-arginine transport via diffusion (extracellular to periplasm) (rxn08155_x0)
   L-Arginine [peroxisome_0] <-> L-Arginine [cytosol_0]
   Genes: unknown gene

37. Chlorideproton antiport (rxn08233_c0)
   H+ [extracellular_0] + 2 Cl- [cytosol_0] <-> H+ [cytosol_0] + 2 Cl- [extracellular_0]
   Genes: unknown gene

38. CMP transport via diffusion (extracellular to periplasm) (rxn08236_d0)
   CMP [stroma_0] <-> CMP [cytosol_0]
   Genes: unknown gene

39. CMP transport via diffusion (extracellular to periplasm) (rxn08236_m0)
   CMP [mitochondria_0] <-> CMP [cytosol_0]
   Genes: unknown gene

40. CMP transport via diffusion (extracellular to periplasm) (rxn08236_v0)
   CMP [vacuole_0] <-> CMP [cytosol_0]
   Genes: unknown gene

41. L-cysteine transport via diffusion (extracellular to periplasm) (rxn08284_d0)
   L-Cysteine [stroma_0] <-> L-Cysteine [cytosol_0]
   Genes: unknown gene

42. L-cysteine transport via diffusion (extracellular to periplasm) (rxn08284_m0)
   L-Cysteine [mitochondria_0] <-> L-Cysteine [cytosol_0]
   Genes: unknown gene

43. formate transport via diffusion (extracellular to periplasm) (rxn08525_d0)
   Formate [stroma_0] <-> Formate [cytosol_0]
   Genes: unknown gene

44. formate transport via diffusion (extracellular to periplasm) (rxn08525_m0)
   Formate [mitochondria_0] <-> Formate [cytosol_0]
   Genes: unknown gene

45. formate transport via diffusion (extracellular to periplasm) (rxn08525_v0)
   Formate [vacuole_0] <-> Formate [cytosol_0]
   Genes: unknown gene

46. formate transport via diffusion (extracellular to periplasm) (rxn08525_x0)
   Formate [peroxisome_0] <-> Formate [cytosol_0]
   Genes: unknown gene

47. L-glutamate transport via diffusion (extracellular to periplasm) (rxn08633_d0)
   L-Glutamate [stroma_0] <-> L-Glutamate [cytosol_0]
   Genes: unknown gene

48. L-glutamate transport via diffusion (extracellular to periplasm) (rxn08633_m0)
   L-Glutamate [mitochondria_0] <-> L-Glutamate [cytosol_0]
   Genes: unknown gene

49. L-glutamate transport via diffusion (extracellular to periplasm) (rxn08633_x0)
   L-Glutamate [peroxisome_0] <-> L-Glutamate [cytosol_0]
   Genes: unknown gene

50. GTP transport via diffusion (extracellular to periplasm) (rxn08680_d0)
   GTP [stroma_0] <-> GTP [cytosol_0]
   Genes: unknown gene

51. GTP transport via diffusion (extracellular to periplasm) (rxn08680_m0)
   GTP [mitochondria_0] <-> GTP [cytosol_0]
   Genes: unknown gene

52. GTP transport via diffusion (extracellular to periplasm) (rxn08680_v0)
   GTP [vacuole_0] <-> GTP [cytosol_0]
   Genes: unknown gene

53. h2s transport (periplasm) (rxn08689_d0)
   H2S [stroma_0] <-> H2S [cytosol_0]
   Genes: unknown gene

54. h2s transport (periplasm) (rxn08689_m0)
   H2S [mitochondria_0] <-> H2S [cytosol_0]
   Genes: unknown gene

55. Hexadecanoate transport via facilitated irreversible diffusion (extracellular to periplasm) (rxn08704_d0)
   Palmitate [stroma_0] <-> Palmitate [cytosol_0]
   Genes: unknown gene

56. L-histidine transport via diffusion (extracellular to periplasm) (rxn08721_d0)
   L-Histidine [stroma_0] <-> L-Histidine [cytosol_0]
   Genes: unknown gene

57. L-histidine transport via diffusion (extracellular to periplasm) (rxn08721_m0)
   L-Histidine [mitochondria_0] <-> L-Histidine [cytosol_0]
   Genes: unknown gene

58. L-histidine transport via diffusion (extracellular to periplasm) (rxn08721_x0)
   L-Histidine [peroxisome_0] <-> L-Histidine [cytosol_0]
   Genes: unknown gene

59. proton transport via diffusion (extracellular to periplasm) (rxn08730_c0)
   H+ [extracellular_0] <-> H+ [cytosol_0]
   Genes: unknown gene

60. proton transport via diffusion (extracellular to periplasm) (rxn08730_d0)
   H+ [stroma_0] <-> H+ [cytosol_0]
   Genes: unknown gene

61. proton transport via diffusion (extracellular to periplasm) (rxn08730_m0)
   H+ [mitochondria_0] <-> H+ [cytosol_0]
   Genes: unknown gene

62. proton transport via diffusion (extracellular to periplasm) (rxn08730_v0)
   H+ [vacuole_0] <-> H+ [cytosol_0]
   Genes: unknown gene

63. L-isoleucine transport via diffusion (extracellular to periplasm) (rxn08747_d0)
   L-Isoleucine [stroma_0] <-> L-Isoleucine [cytosol_0]
   Genes: unknown gene

64. L-isoleucine transport via diffusion (extracellular to periplasm) (rxn08747_m0)
   L-Isoleucine [mitochondria_0] <-> L-Isoleucine [cytosol_0]
   Genes: unknown gene

65. L-isoleucine transport via diffusion (extracellular to periplasm) (rxn08747_x0)
   L-Isoleucine [peroxisome_0] <-> L-Isoleucine [cytosol_0]
   Genes: unknown gene

66. IMP transport via diffusion (extracellular to periplasm) (rxn08749_d0)
   IMP [stroma_0] <-> IMP [cytosol_0]
   Genes: unknown gene

67. L-leucine transport via diffusion (extracellular to periplasm) (rxn08786_d0)
   L-Leucine [stroma_0] <-> L-Leucine [cytosol_0]
   Genes: unknown gene

68. L-leucine transport via diffusion (extracellular to periplasm) (rxn08786_m0)
   L-Leucine [mitochondria_0] <-> L-Leucine [cytosol_0]
   Genes: unknown gene

69. L-leucine transport via diffusion (extracellular to periplasm) (rxn08786_x0)
   L-Leucine [peroxisome_0] <-> L-Leucine [cytosol_0]
   Genes: unknown gene

70. L-lysine transport via diffusion (extracellular to periplasm) (rxn08856_d0)
   L-Lysine [stroma_0] <-> L-Lysine [cytosol_0]
   Genes: unknown gene

71. L-lysine transport via diffusion (extracellular to periplasm) (rxn08856_m0)
   L-Lysine [mitochondria_0] <-> L-Lysine [cytosol_0]
   Genes: unknown gene

72. L-lysine transport via diffusion (extracellular to periplasm) (rxn08856_x0)
   L-Lysine [peroxisome_0] <-> L-Lysine [cytosol_0]
   Genes: unknown gene

73. L-methionine transport via diffusion (extracellular to periplasm) (rxn08920_d0)
   L-Methionine [stroma_0] <-> L-Methionine [cytosol_0]
   Genes: unknown gene

74. L-methionine transport via diffusion (extracellular to periplasm) (rxn08920_m0)
   L-Methionine [mitochondria_0] <-> L-Methionine [cytosol_0]
   Genes: unknown gene

75. L-methionine transport via diffusion (extracellular to periplasm) (rxn08920_x0)
   L-Methionine [peroxisome_0] <-> L-Methionine [cytosol_0]
   Genes: unknown gene

76. nitrite transport via diffusion (extracellular to periplasm) (rxn08999_c0)
   Nitrite [extracellular_0] <-> Nitrite [cytosol_0]
   Genes: unknown gene

77. nitrite transport via diffusion (extracellular to periplasm) (rxn08999_d0)
   Nitrite [stroma_0] <-> Nitrite [cytosol_0]
   Genes: unknown gene

78. nitrite transport via diffusion (extracellular to periplasm) (rxn08999_m0)
   Nitrite [mitochondria_0] <-> Nitrite [cytosol_0]
   Genes: unknown gene

79. nitrate transport via diffusion (extracellular to periplasm) (rxn09005_c0)
   Nitrate [extracellular_0] <-> Nitrate [cytosol_0]
   Genes: unknown gene

80. nitrate transport via diffusion (extracellular to periplasm) (rxn09005_d0)
   Nitrate [stroma_0] <-> Nitrate [cytosol_0]
   Genes: unknown gene

81. nitrate transport via diffusion (extracellular to periplasm) (rxn09005_m0)
   Nitrate [mitochondria_0] <-> Nitrate [cytosol_0]
   Genes: unknown gene

82. Octadecanoate transport via facilitated irreversible diffusion (extracellular to periplasm) (rxn09034_d0)
   ocdca [stroma_0] <-> ocdca [cytosol_0]
   Genes: unknown gene

83. ornithine transport via diffusion (extracellular to periplasm) (rxn09048_d0)
   Ornithine [cytosol_0] <-> Ornithine [stroma_0]
   Genes: unknown gene

84. ornithine transport via diffusion (extracellular to periplasm) (rxn09048_m0)
   Ornithine [cytosol_0] <-> Ornithine [mitochondria_0]
   Genes: unknown gene

85. ornithine transport via diffusion (extracellular to periplasm) (rxn09048_x0)
   Ornithine [cytosol_0] <-> Ornithine [peroxisome_0]
   Genes: unknown gene

86. Orotate transport via diffusion (extracellular to periplasm) (rxn09050_m0)
   Orotate [mitochondria_0] <-> Orotate [cytosol_0]
   Genes: unknown gene

87. L-phenylalanine transport via diffusion (extracellular to periplasm) (rxn09118_d0)
   L-Phenylalanine [stroma_0] <-> L-Phenylalanine [cytosol_0]
   Genes: unknown gene

88. L-phenylalanine transport via diffusion (extracellular to periplasm) (rxn09118_m0)
   L-Phenylalanine [mitochondria_0] <-> L-Phenylalanine [cytosol_0]
   Genes: unknown gene

89. L-phenylalanine transport via diffusion (extracellular to periplasm) (rxn09118_x0)
   L-Phenylalanine [peroxisome_0] <-> L-Phenylalanine [cytosol_0]
   Genes: unknown gene

90. phosphate transport via diffusion (extracellular to periplasm) (rxn09121_c0)
   Phosphate [extracellular_0] <-> Phosphate [cytosol_0]
   Genes: unknown gene

91. phosphate transport via diffusion (extracellular to periplasm) (rxn09121_d0)
   Phosphate [stroma_0] <-> Phosphate [cytosol_0]
   Genes: unknown gene

92. phosphate transport via diffusion (extracellular to periplasm) (rxn09121_m0)
   Phosphate [mitochondria_0] <-> Phosphate [cytosol_0]
   Genes: unknown gene

93. L-proline transport via diffusion (extracellular to periplasm) (rxn09193_d0)
   L-Proline [stroma_0] <-> L-Proline [cytosol_0]
   Genes: unknown gene

94. L-proline transport via diffusion (extracellular to periplasm) (rxn09193_m0)
   L-Proline [mitochondria_0] <-> L-Proline [cytosol_0]
   Genes: unknown gene

95. L-proline transport via diffusion (extracellular to periplasm) (rxn09193_x0)
   L-Proline [peroxisome_0] <-> L-Proline [cytosol_0]
   Genes: unknown gene

96. L-serine transport via diffusion (extracellular to periplasm) (rxn09248_d0)
   L-Serine [stroma_0] <-> L-Serine [cytosol_0]
   Genes: unknown gene

97. L-serine transport via diffusion (extracellular to periplasm) (rxn09248_m0)
   L-Serine [mitochondria_0] <-> L-Serine [cytosol_0]
   Genes: unknown gene

98. L-serine transport via diffusion (extracellular to periplasm) (rxn09248_x0)
   L-Serine [peroxisome_0] <-> L-Serine [cytosol_0]
   Genes: unknown gene

99. sucrose transport transport via diffusion (extracellular to periplasm) (rxn09275_c0)
   Sucrose [extracellular_0] <-> Sucrose [cytosol_0]
   Genes: unknown gene

100. sucrose transport transport via diffusion (extracellular to periplasm) (rxn09275_d0)
   Sucrose [stroma_0] <-> Sucrose [cytosol_0]
   Genes: unknown gene

101. sucrose transport transport via diffusion (extracellular to periplasm) (rxn09275_v0)
   Sucrose [vacuole_0] <-> Sucrose [cytosol_0]
   Genes: unknown gene

102. Thiamine transport via diffusion (extracellular to periplasm) (rxn09300_d0)
   Thiamin [stroma_0] <-> Thiamin [cytosol_0]
   Genes: unknown gene

103. L-threonine transport via diffusion (extracellular to periplasm) (rxn09307_d0)
   L-Threonine [stroma_0] <-> L-Threonine [cytosol_0]
   Genes: unknown gene

104. L-threonine transport via diffusion (extracellular to periplasm) (rxn09307_m0)
   L-Threonine [mitochondria_0] <-> L-Threonine [cytosol_0]
   Genes: unknown gene

105. L-threonine transport via diffusion (extracellular to periplasm) (rxn09307_x0)
   L-Threonine [peroxisome_0] <-> L-Threonine [cytosol_0]
   Genes: unknown gene

106. L-tyrosine transport via diffusion (extracellular to periplasm) (rxn09339_d0)
   L-Tyrosine [stroma_0] <-> L-Tyrosine [cytosol_0]
   Genes: unknown gene

107. L-tyrosine transport via diffusion (extracellular to periplasm) (rxn09339_m0)
   L-Tyrosine [mitochondria_0] <-> L-Tyrosine [cytosol_0]
   Genes: unknown gene

108. L-tyrosine transport via diffusion (extracellular to periplasm) (rxn09339_x0)
   L-Tyrosine [peroxisome_0] <-> L-Tyrosine [cytosol_0]
   Genes: unknown gene

109. uracil transport via diffusion (extracellular to periplasm) (rxn09366_d0)
   Uracil [stroma_0] <-> Uracil [cytosol_0]
   Genes: unknown gene

110. dTTP reversible uniport (rxn09686_d0)
   TTP [stroma_0] <-> TTP [cytosol_0]
   Genes: unknown gene

111. dTTP reversible uniport (rxn09686_m0)
   TTP [mitochondria_0] <-> TTP [cytosol_0]
   Genes: unknown gene

112. dTTP reversible uniport (rxn09686_v0)
   TTP [vacuole_0] <-> TTP [cytosol_0]
   Genes: unknown gene

113. Transport of tetrahydrofolate mitochondrial d0 (rxn09711_d0)
   Tetrahydrofolate [stroma_0] <-> Tetrahydrofolate [cytosol_0]
   Genes: Cre16.g650200.t1.1 or Cre01.g007737.t1.1 or Cre13.g564900.t1.2

114. Transport of tetrahydrofolate mitochondrial m0 (rxn09711_m0)
   Tetrahydrofolate [mitochondria_0] <-> Tetrahydrofolate [cytosol_0]
   Genes: Cre16.g650200.t1.1 or Cre01.g007737.t1.1 or Cre13.g564900.t1.2

115. Transport of tetrahydrofolate mitochondrial v0 (rxn09711_v0)
   Tetrahydrofolate [vacuole_0] <-> Tetrahydrofolate [cytosol_0]
   Genes: Cre16.g650200.t1.1 or Cre01.g007737.t1.1 or Cre13.g564900.t1.2

116. Transport of pyruvate mitochondrial m0 (rxn09717_m0)
   Pyruvate [mitochondria_0] + H+ [mitochondria_0] <-> Pyruvate [cytosol_0] + H+ [cytosol_0]
   Genes: Cre02.g113100.t1.2

117. NH3 mitochondrial transport (rxn09736_c0)
   NH3 [extracellular_0] <-> NH3 [cytosol_0]
   Genes: unknown gene

118. NH3 mitochondrial transport (rxn09736_d0)
   NH3 [stroma_0] <-> NH3 [cytosol_0]
   Genes: unknown gene

119. NH3 mitochondrial transport (rxn09736_m0)
   NH3 [mitochondria_0] <-> NH3 [cytosol_0]
   Genes: unknown gene

120. Tricarboxylate transport protein d0 (rxn09777_d0)
   Citrate [stroma_0] + Isocitrate [cytosol_0] <-> Citrate [cytosol_0] + Isocitrate [stroma_0]
   Genes: unknown gene

121. Tricarboxylate transport protein m0 (rxn09777_m0)
   Citrate [mitochondria_0] + Isocitrate [cytosol_0] <-> Citrate [cytosol_0] + Isocitrate [mitochondria_0]
   Genes: unknown gene

122. Tricarboxylate transport protein x0 (rxn09777_x0)
   Citrate [peroxisome_0] + Isocitrate [cytosol_0] <-> Citrate [cytosol_0] + Isocitrate [peroxisome_0]
   Genes: unknown gene

123. S-Adenosyl-L-methionine reversible transport, mitochondrial (rxn09784_d0)
   S-Adenosyl-L-methionine [stroma_0] <-> S-Adenosyl-L-methionine [cytosol_0]
   Genes: unknown gene

124. S-Adenosyl-L-methionine reversible transport, mitochondrial (rxn09784_m0)
   S-Adenosyl-L-methionine [mitochondria_0] <-> S-Adenosyl-L-methionine [cytosol_0]
   Genes: unknown gene

125. Transport of S adenosyl L homocysteine mitochondrial d0 (rxn09785_d0)
   S-Adenosyl-homocysteine [stroma_0] <-> S-Adenosyl-homocysteine [cytosol_0]
   Genes: unknown gene

126. Transport of S adenosyl L homocysteine mitochondrial m0 (rxn09785_m0)
   S-Adenosyl-homocysteine [mitochondria_0] <-> S-Adenosyl-homocysteine [cytosol_0]
   Genes: unknown gene

127. 4-Hydroxybenzoate mitochondrial transport (rxn09792_m0)
   4-Hydroxybenzoate [mitochondria_0] <-> 4-Hydroxybenzoate [cytosol_0]
   Genes: unknown gene

128. 4-Aminobenzoate mitochondrial transport via diffusion (rxn09794_d0)
   ABEE [stroma_0] <-> ABEE [cytosol_0]
   Genes: unknown gene

129. 4-Aminobenzoate mitochondrial transport via diffusion (rxn09794_m0)
   ABEE [mitochondria_0] <-> ABEE [cytosol_0]
   Genes: unknown gene

130. (S)-Dihydrooroate nuclear transport (rxn09817_d0)
   S-Dihydroorotate [stroma_0] <-> S-Dihydroorotate [cytosol_0]
   Genes: unknown gene

131. (S)-Dihydrooroate nuclear transport (rxn09817_m0)
   S-Dihydroorotate [mitochondria_0] <-> S-Dihydroorotate [cytosol_0]
   Genes: unknown gene

132. glyoxylate transport, peroxisomal (rxn09839_d0)
   Glyoxalate [stroma_0] <-> Glyoxalate [cytosol_0]
   Genes: unknown gene

133. glyoxylate transport, peroxisomal (rxn09839_m0)
   Glyoxalate [mitochondria_0] <-> Glyoxalate [cytosol_0]
   Genes: unknown gene

134. glyoxylate transport, peroxisomal (rxn09839_x0)
   Glyoxalate [peroxisome_0] <-> Glyoxalate [cytosol_0]
   Genes: unknown gene

135. CO transporter via diffusion (rxn10480_c0)
   CO [extracellular_0] <-> CO [cytosol_0]
   Genes: unknown gene

136. CO transporter via diffusion (rxn10480_d0)
   CO [stroma_0] <-> CO [cytosol_0]
   Genes: unknown gene

137. CO transporter via diffusion (rxn10480_m0)
   CO [mitochondria_0] <-> CO [cytosol_0]
   Genes: unknown gene

138. CO transporter via diffusion (rxn10480_v0)
   CO [vacuole_0] <-> CO [cytosol_0]
   Genes: unknown gene

139. CO transporter via diffusion (rxn10480_x0)
   CO [peroxisome_0] <-> CO [cytosol_0]
   Genes: unknown gene

140. H2CO3 transport (rxn10826_d0)
   H2CO3 [stroma_0] <-> H2CO3 [cytosol_0]
   Genes: unknown gene

141. H2CO3 transport (rxn10826_m0)
   H2CO3 [mitochondria_0] <-> H2CO3 [cytosol_0]
   Genes: unknown gene

142. H2CO3 transport (rxn10826_v0)
   H2CO3 [vacuole_0] <-> H2CO3 [cytosol_0]
   Genes: unknown gene

143. H2CO3 transport (rxn10826_x0)
   H2CO3 [peroxisome_0] <-> H2CO3 [cytosol_0]
   Genes: unknown gene

144. CoA transporter (rxn10832_d0)
   CoA [stroma_0] <-> CoA [cytosol_0]
   Genes: unknown gene

145. CoA transporter (rxn10832_m0)
   CoA [mitochondria_0] <-> CoA [cytosol_0]
   Genes: unknown gene

146. Nicotinamide transport d0 (rxn10867_d0)
   Nicotinamide [stroma_0] <-> Nicotinamide [cytosol_0]
   Genes: unknown gene

147. Nicotinamide transport m0 (rxn10867_m0)
   Nicotinamide [mitochondria_0] <-> Nicotinamide [cytosol_0]
   Genes: unknown gene

148. EX_akg_e (rxn10923_d0)
   2-Oxoglutarate [stroma_0] <-> 2-Oxoglutarate [cytosol_0]
   Genes: unknown gene

149. EX_akg_e (rxn10923_m0)
   2-Oxoglutarate [mitochondria_0] <-> 2-Oxoglutarate [cytosol_0]
   Genes: unknown gene

150. EX_akg_e (rxn10923_x0)
   2-Oxoglutarate [peroxisome_0] <-> 2-Oxoglutarate [cytosol_0]
   Genes: unknown gene

151. EX_succ_e (rxn10952_d0)
   Succinate [stroma_0] <-> Succinate [cytosol_0]
   Genes: unknown gene

152. EX_succ_e (rxn10952_m0)
   Succinate [mitochondria_0] <-> Succinate [cytosol_0]
   Genes: unknown gene

153. EX_succ_e (rxn10952_x0)
   Succinate [peroxisome_0] <-> Succinate [cytosol_0]
   Genes: unknown gene

154. EX_fum_e (rxn11013_d0)
   Fumarate [stroma_0] <-> Fumarate [cytosol_0]
   Genes: unknown gene

155. EX_fum_e (rxn11013_m0)
   Fumarate [mitochondria_0] <-> Fumarate [cytosol_0]
   Genes: unknown gene

156. EX_fum_e (rxn11013_x0)
   Fumarate [peroxisome_0] <-> Fumarate [cytosol_0]
   Genes: unknown gene

157. transport of glycolate [cytosol-extraorganism](passive) (rxn12426_d0)
   Glycolate [stroma_0] <-> Glycolate [cytosol_0]
   Genes: unknown gene

158. transport of glycolate [cytosol-extraorganism](passive) (rxn12426_m0)
   Glycolate [mitochondria_0] <-> Glycolate [cytosol_0]
   Genes: unknown gene

159. transport of glycolate [cytosol-extraorganism](passive) (rxn12426_x0)
   Glycolate [peroxisome_0] <-> Glycolate [cytosol_0]
   Genes: unknown gene

160. acetyl-CoA transport, nuclear (rxn13213_d0)
   Acetyl-CoA [stroma_0] <-> Acetyl-CoA [cytosol_0]
   Genes: unknown gene

161. acetyl-CoA transport, nuclear (rxn13213_m0)
   Acetyl-CoA [mitochondria_0] <-> Acetyl-CoA [cytosol_0]
   Genes: unknown gene

162. farnesyl diphosphate transport (mitochondrial) (rxn13290_d0)
   Farnesyldiphosphate [stroma_0] <-> Farnesyldiphosphate [cytosol_0]
   Genes: unknown gene

163. NADP transporter (rxn13360_d0)
   NADP [stroma_0] <-> NADP [cytosol_0]
   Genes: unknown gene

164. NADP transporter (rxn13360_m0)
   NADP [mitochondria_0] <-> NADP [cytosol_0]
   Genes: unknown gene

165. NAD plus transport Peroxisomal membrane d0 (rxn13361_d0)
   NAD [stroma_0] <-> NAD [cytosol_0]
   Genes: unknown gene

166. NAD plus transport Peroxisomal membrane m0 (rxn13361_m0)
   NAD [mitochondria_0] <-> NAD [cytosol_0]
   Genes: unknown gene

167. Oxaloacetate transport (rxn13365_d0)
   Oxaloacetate [stroma_0] <-> Oxaloacetate [cytosol_0]
   Genes: unknown gene

168. Oxaloacetate transport (rxn13365_m0)
   Oxaloacetate [mitochondria_0] <-> Oxaloacetate [cytosol_0]
   Genes: unknown gene

169. Oxaloacetate transport (rxn13365_x0)
   Oxaloacetate [peroxisome_0] <-> Oxaloacetate [cytosol_0]
   Genes: unknown gene

170. NADH dehydrogenase (ubiquinone-8 & 4 protons) (rxn13726_j0), EC 1.6.5.3
   NADH [mitochondria_0] + 5 H+ [mitochondria_0] + Ubiquinone-8 [mitochondria_0] -> NAD [mitochondria_0] + 4 H+ [mitochondria_IMMem_0] + Ubiquinol-8 [mitochondria_0]
   Genes: Cre11.g467767.t1.1 or Cre16.g664600.t1.2 or Cre16.g679500.t1.2 or Cre13.g568800.t1.2 or Cre10.g434450.t1.2 or Cre05.g244901.t1.1 or Cre06.g278188.t1.1 or Cre11.g467668.t1.1 or Cre10.g422600.t1.1 or Cre10.g450400.t1.2 or Cre12.g535950.t1.2 or Cre09.g405850.t1.1 or Cre07.g327400.t1.1 or Cre03.g146247.t1.1 or Cre12.g511200.t1.2 or Cre03.g178250.t1.2 or Cre12.g492300.t1.2 or Cre12.g496750.t1.2

171. deoxyadenosine transport (rxn13822_d0)
   5'-Deoxyadenosine [stroma_0] <-> 5'-Deoxyadenosine [cytosol_0]
   Genes: unknown gene

172. deoxyadenosine transport (rxn13822_m0)
   5'-Deoxyadenosine [mitochondria_0] <-> 5'-Deoxyadenosine [cytosol_0]
   Genes: unknown gene

173. TRANS-RXNAVI-26408 (rxn28606_d0)
   Oleate [stroma_0] <-> Oleate [cytosol_0]
   Genes: unknown gene

174. EX_gln_L_e (rxn29086_d0)
   L-Glutamine [stroma_0] <-> L-Glutamine [cytosol_0]
   Genes: unknown gene

175. EX_gln_L_e (rxn29086_m0)
   L-Glutamine [mitochondria_0] <-> L-Glutamine [cytosol_0]
   Genes: unknown gene

176. EX_gln_L_e (rxn29086_x0)
   L-Glutamine [peroxisome_0] <-> L-Glutamine [cytosol_0]
   Genes: unknown gene

177. TRANS-RXN0-240.cp (rxn29122_m0)
   BIOT [mitochondria_0] <-> BIOT [cytosol_0]
   Genes: unknown gene

178. JM_Cre_737 (rxn29240_d0)
   ATP [cytosol_0] + ADP [stroma_0] <-> ATP [stroma_0] + ADP [cytosol_0]
   Genes: unknown gene

179. JM_Cre_737 (rxn29240_m0)
   ATP [cytosol_0] + ADP [mitochondria_0] <-> ATP [mitochondria_0] + ADP [cytosol_0]
   Genes: unknown gene

180. JM_Cre_737 (rxn29240_v0)
   ATP [cytosol_0] + ADP [vacuole_0] <-> ATP [vacuole_0] + ADP [cytosol_0]
   Genes: unknown gene

181. TRANS-RXNAVI-12503.ce (rxn29246_d0)
   beta-D-Glucose 6-phosphate [stroma_0] <-> beta-D-Glucose 6-phosphate [cytosol_0]
   Genes: unknown gene

182. ABC TRANSPORTER 1 (rxn29318_d0)
   ATP [stroma_0] <-> ATP [cytosol_0]
   Genes: unknown gene

183. ABC TRANSPORTER 1 (rxn29318_m0)
   ATP [mitochondria_0] <-> ATP [cytosol_0]
   Genes: unknown gene

184. ABC TRANSPORTER 1 (rxn29318_v0)
   ATP [vacuole_0] <-> ATP [cytosol_0]
   Genes: unknown gene

185. CTP transport via diffusion (rxn29325_d0)
   CTP [stroma_0] <-> CTP [cytosol_0]
   Genes: unknown gene

186. CTP transport via diffusion (rxn29325_m0)
   CTP [mitochondria_0] <-> CTP [cytosol_0]
   Genes: unknown gene

187. CTP transport via diffusion (rxn29325_v0)
   CTP [vacuole_0] <-> CTP [cytosol_0]
   Genes: unknown gene

188. TRANS-RXNAVI-26378 (rxn29342_d0)
   UTP [stroma_0] <-> UTP [cytosol_0]
   Genes: unknown gene

189. TRANS-RXNAVI-26378 (rxn29342_m0)
   UTP [mitochondria_0] <-> UTP [cytosol_0]
   Genes: unknown gene

190. TRANS-RXNAVI-26378 (rxn29342_v0)
   UTP [vacuole_0] <-> UTP [cytosol_0]
   Genes: unknown gene

191. PPI transport (rxn29733_d0)
   PPi [stroma_0] <-> PPi [cytosol_0]
   Genes: unknown gene

192. PPI transport (rxn29733_m0)
   PPi [mitochondria_0] <-> PPi [cytosol_0]
   Genes: unknown gene

193. PPI transport (rxn29733_v0)
   PPi [vacuole_0] <-> PPi [cytosol_0]
   Genes: unknown gene

194. PPI transport (rxn29733_x0)
   PPi [peroxisome_0] <-> PPi [cytosol_0]
   Genes: unknown gene

195. TRANS-RXNAVI-26920.ce (rxn29785_d0)
   NADH [stroma_0] <-> NADH [cytosol_0]
   Genes: unknown gene

196. TRANS-RXNAVI-26920.ce (rxn29785_m0)
   NADH [mitochondria_0] <-> NADH [cytosol_0]
   Genes: unknown gene

197. Ex16 (rxn31154_d0)
   hn [extracellular_0] <-> hn [stroma_0]
   Genes: unknown gene

198. AMP transport via diffusion (rxn31160_m0)
   AMP [mitochondria_0] <-> AMP [cytosol_0]
   Genes: unknown gene

199. JM_Cre_725 (rxn31167_d0)
   Glyceraldehyde3-phosphate [stroma_0] <-> Glyceraldehyde3-phosphate [cytosol_0]
   Genes: unknown gene

200. JM_Cre_725 (rxn31167_m0)
   Glyceraldehyde3-phosphate [mitochondria_0] <-> Glyceraldehyde3-phosphate [cytosol_0]
   Genes: unknown gene

201. JM_Cre_725 (rxn31167_x0)
   Glyceraldehyde3-phosphate [peroxisome_0] <-> Glyceraldehyde3-phosphate [cytosol_0]
   Genes: unknown gene

202. TCP8 (rxn31168_d0)
   Glycerone-phosphate [stroma_0] <-> Glycerone-phosphate [cytosol_0]
   Genes: unknown gene

203. TCP8 (rxn31168_m0)
   Glycerone-phosphate [mitochondria_0] <-> Glycerone-phosphate [cytosol_0]
   Genes: unknown gene

204. TCP8 (rxn31168_x0)
   Glycerone-phosphate [peroxisome_0] <-> Glycerone-phosphate [cytosol_0]
   Genes: unknown gene

205. TPT APE2 ACCLIMATION OF PHOTOSYNTHESIS TO ENVIRONMENT d0 (rxn31169_d0)
   3-Phosphoglycerate [stroma_0] <-> 3-Phosphoglycerate [cytosol_0]
   Genes: unknown gene

206. TPT APE2 ACCLIMATION OF PHOTOSYNTHESIS TO ENVIRONMENT m0 (rxn31169_m0)
   3-Phosphoglycerate [mitochondria_0] <-> 3-Phosphoglycerate [cytosol_0]
   Genes: unknown gene

207. TPT APE2 ACCLIMATION OF PHOTOSYNTHESIS TO ENVIRONMENT x0 (rxn31169_x0)
   3-Phosphoglycerate [peroxisome_0] <-> 3-Phosphoglycerate [cytosol_0]
   Genes: unknown gene

208. AMP transport via diffusion (rxn31358_d0)
   AMP [stroma_0] <-> AMP [cytosol_0]
   Genes: unknown gene

209. 10-Formyltetrahydrofolate transport via diffusion (rxn31828_d0)
   10-Formyltetrahydrofolate [stroma_0] <-> 10-Formyltetrahydrofolate [cytosol_0]
   Genes: Cre16.g650200.t1.1 or Cre01.g007737.t1.1 or Cre13.g564900.t1.2

210. 10-Formyltetrahydrofolate transport via diffusion (rxn31828_m0)
   10-Formyltetrahydrofolate [mitochondria_0] <-> 10-Formyltetrahydrofolate [cytosol_0]
   Genes: Cre16.g650200.t1.1 or Cre01.g007737.t1.1 or Cre13.g564900.t1.2

211. 10-Formyltetrahydrofolate transport via diffusion (rxn31828_v0)
   10-Formyltetrahydrofolate [vacuole_0] <-> 10-Formyltetrahydrofolate [cytosol_0]
   Genes: Cre16.g650200.t1.1 or Cre01.g007737.t1.1 or Cre13.g564900.t1.2

212. d0 (rxn31927_d0)
   Thiamine phosphate [stroma_0] <-> Thiamine phosphate [cytosol_0]
   Genes: unknown gene

213. d0 (rxn32037_d0)
   Pyridoxine phosphate [stroma_0] <-> Pyridoxine phosphate [cytosol_0]
   Genes: unknown gene

214. m0 (rxn32037_m0)
   Pyridoxine phosphate [mitochondria_0] <-> Pyridoxine phosphate [cytosol_0]
   Genes: unknown gene

215. x0 (rxn32037_x0)
   Pyridoxine phosphate [peroxisome_0] <-> Pyridoxine phosphate [cytosol_0]
   Genes: unknown gene

216. D-glycerate transport via diffusion (rxn32435_d0)
   Glycerate [stroma_0] <-> Glycerate [cytosol_0]
   Genes: unknown gene

217. D-glycerate transport via diffusion (rxn32435_m0)
   Glycerate [mitochondria_0] <-> Glycerate [cytosol_0]
   Genes: unknown gene

218. D-glycerate transport via diffusion (rxn32435_x0)
   Glycerate [peroxisome_0] <-> Glycerate [cytosol_0]
   Genes: unknown gene

219. JM_Cre_685 (rxn32592_d0)
   Chorismate [stroma_0] <-> Chorismate [cytosol_0]
   Genes: unknown gene

220. JM_Cre_685 (rxn32592_m0)
   Chorismate [mitochondria_0] <-> Chorismate [cytosol_0]
   Genes: unknown gene

221. JM_Cre_685 (rxn32592_x0)
   Chorismate [peroxisome_0] <-> Chorismate [cytosol_0]
   Genes: unknown gene

222. d0 (rxn32628_d0)
   5-Formyltetrahydrofolate [stroma_0] <-> 5-Formyltetrahydrofolate [cytosol_0]
   Genes: Cre16.g650200.t1.1 or Cre01.g007737.t1.1 or Cre13.g564900.t1.2

223. m0 (rxn32628_m0)
   5-Formyltetrahydrofolate [mitochondria_0] <-> 5-Formyltetrahydrofolate [cytosol_0]
   Genes: Cre16.g650200.t1.1 or Cre01.g007737.t1.1 or Cre13.g564900.t1.2

224. v0 (rxn32628_v0)
   5-Formyltetrahydrofolate [vacuole_0] <-> 5-Formyltetrahydrofolate [cytosol_0]
   Genes: Cre16.g650200.t1.1 or Cre01.g007737.t1.1 or Cre13.g564900.t1.2

225. d0 (rxn33186_d0)
   NADPH [stroma_0] <-> NADPH [cytosol_0]
   Genes: unknown gene

226. m0 (rxn33186_m0)
   NADPH [mitochondria_0] <-> NADPH [cytosol_0]
   Genes: unknown gene

227. dimethylallyl-diphosphate transport (rxn34362_d0)
   DMAPP [stroma_0] <-> DMAPP [cytosol_0]
   Genes: unknown gene

228. beta fructose 6 phosphate transport chloroplast d0 (rxn34364_d0)
   6-O-phosphonato-beta-D-fructofuranose [stroma_0] <-> 6-O-phosphonato-beta-D-fructofuranose [cytosol_0]
   Genes: unknown gene

229. KAPA transport Peroxisomal membrane m0 (rxn38788_m0)
   8-Amino-7-oxononanoate [mitochondria_0] <-> 8-Amino-7-oxononanoate [cytosol_0]
   Genes: unknown gene

230. KAPA transport Peroxisomal membrane x0 (rxn38788_x0)
   8-Amino-7-oxononanoate [peroxisome_0] <-> 8-Amino-7-oxononanoate [cytosol_0]
   Genes: unknown gene

231. hydroxymethyldihydropterin transport Mitochondrial membrane m0 (rxn38795_m0)
   6-hydroxymethyl dihydropterin [mitochondria_0] <-> 6-hydroxymethyl dihydropterin [cytosol_0]
   Genes: unknown gene

232. 5-Methyltetrahydrofolate transport via diffusion (rxn39241_d0)
   5-Methyltetrahydrofolate [cytosol_0] <-> 5-Methyltetrahydrofolate [stroma_0]
   Genes: Cre16.g650200.t1.1 or Cre01.g007737.t1.1 or Cre13.g564900.t1.2

233. 5-Methyltetrahydrofolate transport via diffusion (rxn39241_m0)
   5-Methyltetrahydrofolate [cytosol_0] <-> 5-Methyltetrahydrofolate [mitochondria_0]
   Genes: Cre16.g650200.t1.1 or Cre01.g007737.t1.1 or Cre13.g564900.t1.2

234. 5-Methyltetrahydrofolate transport via diffusion (rxn39241_v0)
   5-Methyltetrahydrofolate [cytosol_0] <-> 5-Methyltetrahydrofolate [vacuole_0]
   Genes: Cre16.g650200.t1.1 or Cre01.g007737.t1.1 or Cre13.g564900.t1.2

235. 5,10-Methylenetetrahydrofolate transport, diffusion (rxn39242_d0)
   5-10-Methylenetetrahydrofolate [cytosol_0] <-> 5-10-Methylenetetrahydrofolate [stroma_0]
   Genes: Cre16.g650200.t1.1 or Cre01.g007737.t1.1 or Cre13.g564900.t1.2

236. 5,10-Methylenetetrahydrofolate transport, diffusion (rxn39242_m0)
   5-10-Methylenetetrahydrofolate [cytosol_0] <-> 5-10-Methylenetetrahydrofolate [mitochondria_0]
   Genes: Cre16.g650200.t1.1 or Cre01.g007737.t1.1 or Cre13.g564900.t1.2

237. 5,10-Methylenetetrahydrofolate transport, diffusion (rxn39242_v0)
   5-10-Methylenetetrahydrofolate [cytosol_0] <-> 5-10-Methylenetetrahydrofolate [vacuole_0]
   Genes: Cre16.g650200.t1.1 or Cre01.g007737.t1.1 or Cre13.g564900.t1.2

238. 5 10 Methylenyltetrahydrofolate Transport d0 (rxn39243_d0)
   5-10-Methenyltetrahydrofolate [cytosol_0] <-> 5-10-Methenyltetrahydrofolate [stroma_0]
   Genes: Cre16.g650200.t1.1 or Cre01.g007737.t1.1 or Cre13.g564900.t1.2

239. 5 10 Methylenyltetrahydrofolate Transport m0 (rxn39243_m0)
   5-10-Methenyltetrahydrofolate [cytosol_0] <-> 5-10-Methenyltetrahydrofolate [mitochondria_0]
   Genes: Cre16.g650200.t1.1 or Cre01.g007737.t1.1 or Cre13.g564900.t1.2

240. 5 10 Methylenyltetrahydrofolate Transport v0 (rxn39243_v0)
   5-10-Methenyltetrahydrofolate [cytosol_0] <-> 5-10-Methenyltetrahydrofolate [vacuole_0]
   Genes: Cre16.g650200.t1.1 or Cre01.g007737.t1.1 or Cre13.g564900.t1.2

241. Hydrouracil Transport d0 (rxn39244_d0)
   Hydrouracil [cytosol_0] <-> Hydrouracil [stroma_0]
   Genes: unknown gene

242. S Adenosyl 4 methylthio 2 oxobutanoate Transport m0 (rxn39249_m0)
   S-Adenosyl-4-methylthio-2-oxobutanoate [cytosol_0] <-> S-Adenosyl-4-methylthio-2-oxobutanoate [mitochondria_0]
   Genes: unknown gene

243. Solanesyl diphosphate Transport d0 (rxn39253_d0)
   Solanesyl diphosphate [cytosol_0] <-> Solanesyl diphosphate [stroma_0]
   Genes: unknown gene

244. Solanesyl diphosphate Transport m0 (rxn39253_m0)
   Solanesyl diphosphate [cytosol_0] <-> Solanesyl diphosphate [mitochondria_0]
   Genes: unknown gene

245. Ubiquinone 9 Transport m0 (rxn39254_m0)
   2,3-dimethoxy-5-methyl-6-[(2E,6E,10E,14E,18E,22E,26E,30E)-3,7,11,15,19,23,27,31,35-nonamethylhexatriaconta-2,6,10,14,18,22,26,30,34-nonaen-1-yl]benzene-1,4-diol [cytosol_0] <-> 2,3-dimethoxy-5-methyl-6-[(2E,6E,10E,14E,18E,22E,26E,30E)-3,7,11,15,19,23,27,31,35-nonamethylhexatriaconta-2,6,10,14,18,22,26,30,34-nonaen-1-yl]benzene-1,4-diol [mitochondria_0]
   Genes: unknown gene

246. Plastoquinone Transport d0 (rxn39255_d0)
   Plastoquinol-9 [cytosol_0] <-> Plastoquinol-9 [stroma_0]
   Genes: unknown gene

247. cytochrome-c reductase (ubiquinol8: 4 protons translocated) (rxn13689_j0), EC 1.10.2.2
   2 H+ [mitochondria_0] + 2 Cytochrome c3+ [mitochondria_0] + Ubiquinol-8 [mitochondria_0] <-> 4 H+ [mitochondria_IMMem_0] + 2 Cytochrome c2+ [mitochondria_0] + Ubiquinone-8 [mitochondria_0]
   Genes: Cre17.g722800.t1.2 or Cre12.g523850.t1.2 or Cre01.g051900.t1.2 or Cre06.g262700.t1.1 or Cre15.g638500.t1.2

248. cytochrome c oxidase Complex IV (rxn35347_j0)
   O2 [mitochondria_0] + 8 H+ [mitochondria_0] + 4 Cytochrome c2+ [mitochondria_0] -> 2 H2O [mitochondria_0] + 4 H+ [mitochondria_IMMem_0] + 4 Cytochrome c3+ [mitochondria_0]
   Genes: Cre01.g049500.t1.2

Genes: Cre16.g650200.t1.1, Cre01.g007737.t1.1, Cre13.g564900.t1.2, Cre02.g113100.t1.2, Cre17.g722800.t1.2, Cre12.g523850.t1.2, Cre01.g051900.t1.2, Cre06.g262700.t1.1, Cre15.g638500.t1.2, Cre11.g467767.t1.1, Cre16.g664600.t1.2, Cre16.g679500.t1.2, Cre13.g568800.t1.2, Cre10.g434450.t1.2, Cre05.g244901.t1.1, Cre06.g278188.t1.1, Cre11.g467668.t1.1, Cre10.g422600.t1.1, Cre10.g450400.t1.2, Cre12.g535950.t1.2, Cre09.g405850.t1.1, Cre07.g327400.t1.1, Cre03.g146247.t1.1, Cre12.g511200.t1.2, Cre03.g178250.t1.2, Cre12.g492300.t1.2, Cre12.g496750.t1.2, Cre01.g049500.t1.2